Lactobacillus paracasei subsp. paracasei Lpp226 (Tjmoutinho/Lactobacillus): Fatty acid elongation
Organism: Lacticaseibacillus paracasei subsp. paracasei Lpp226
6 reactions and 1 gene.
The model file names no subsystems; reactions are grouped by the subsystem or pathway that their identifiers have in BiGG, VMH, KEGG or MetaCyc, so a group may be only a fragment of its pathway.

1. Hexanoyl-CoA:acetyl-CoA C-acyltransferase, EC 2.3.1.16
   Acetyl-CoA + Hexanoyl-CoA ⇌ CoA + 3-Oxooctanoyl-CoA  (cytosol)
   Genes: 1256226_._3_._peg_._2102

2. Octanoyl-CoA:acetyl-CoA C-acyltransferase, EC 2.3.1.16
   Acetyl-CoA + Octanoyl-CoA ⇌ CoA + 3-Oxodecanoyl-CoA  (cytosol)
   Genes: 1256226_._3_._peg_._2102

3. myristoyl-CoA:acetylCoA C-myristoyltransferase, EC 2.3.1.155, 2.3.1.16
   Acetyl-CoA + Myristoyl-CoA ⇌ CoA + 3-Oxopalmitoyl-CoA  (cytosol)
   Genes: 1256226_._3_._peg_._2102

4. Decanoyl-CoA:acetyl-CoA C-acyltransferase, EC 2.3.1.16
   Acetyl-CoA + Decanoyl-CoA ⇌ CoA + 3-Oxododecanoyl-CoA  (cytosol)
   Genes: 1256226_._3_._peg_._2102

5. butanoyl-CoA:acetyl-CoA C-butanoyltransferase, EC 2.3.1.16, 2.3.1.9
   Acetyl-CoA + Butyryl-CoA ⇌ CoA + 3-Oxohexanoyl-CoA  (cytosol)
   Genes: 1256226_._3_._peg_._2102 or 1256226_._3_._peg_._2102

6. Lauroyl-CoA:acetyl-CoA C-acyltransferase, EC 2.3.1.16
   Acetyl-CoA + Lauroyl-CoA ⇌ CoA + 3-Oxotetradecanoyl-CoA  (cytosol)
   Genes: 1256226_._3_._peg_._2102